Biosynthesis of secondary metabolites - Mycobacterium novum (part 2 of 3)
KEGG pathway mnm01110
Organism: Mycobacterium novum (Prokaryotes > Bacteria > Actinomycetota > Mycobacterium)
Genes are placed on KEGG's reference pathway by orthology. The organism may not use every step.
Only part of this genome's gene assignments is listed here.

[Trehalose biosynthesis, D-glucose-1P => trehalose (module M00565, partly present)]
Step 5: Maltodextrin <=> 1-alpha-D-[(1->4)-alpha-D-Glucosyl](n-1)-alpha-D-glucopyranoside (R01824, EC 5.4.99.15). Catalysed by (1->4)-alpha-D-glucan 1-alpha-D-glucosylmutase: treY (MNVM_23390).
Step 6: 1-alpha-D-[(1->4)-alpha-D-Glucosyl](n-1)-alpha-D-glucopyranoside <=> alpha,alpha-Trehalose. 1-alpha-D-[(1->4)-alpha-D-Glucosyl](n-1)-alpha-D-glucopyranoside + H2O <=> alpha,alpha-Trehalose + Maltodextrin (R11256, EC 3.2.1.141). Catalysed by maltooligosyltrehalose trehalohydrolase: treZ (MNVM_23400).

[Ornithine-ammonia cycle (module M00978, partly present)]
Step 1: Ammonia <=> L-Glutamine. ATP + L-Glutamate + Ammonia <=> ADP + Orthophosphate + L-Glutamine (R00253, EC 6.3.1.2). Catalysed by glutamine synthetase: MNVM_01900, glnA (MNVM_01940), glnA1 (MNVM_20060), glnA4 (MNVM_34660).
Step 2: L-Glutamine <=> Carbamoyl phosphate. 2 ATP + L-Glutamine + HCO3- + H2O <=> 2 ADP + Orthophosphate + L-Glutamate + Carbamoyl phosphate (R00575, EC 6.3.5.5). Catalysed by carbamoyl-phosphate synthase large subunit: carB (MNVM_37380); carbamoyl-phosphate synthase small subunit: carA (MNVM_37370).
Step 3: Carbamoyl phosphate <=> L-Citrulline. Carbamoyl phosphate + L-Ornithine <=> Orthophosphate + L-Citrulline (R01398, EC 2.1.3.3). Catalysed by ornithine carbamoyltransferase: argF (MNVM_00350).
Step 4: L-Citrulline <=> N-(L-Arginino)succinate. ATP + L-Citrulline + L-Aspartate <=> AMP + Diphosphate + N-(L-Arginino)succinate (R01954, EC 6.3.4.5). Catalysed by argininosuccinate synthase: argG (MNVM_00330).
Step 5: N-(L-Arginino)succinate <=> L-Arginine. N-(L-Arginino)succinate <=> Fumarate + L-Arginine (R01086, EC 4.3.2.1). Catalysed by argininosuccinate lyase: argH (MNVM_00320).
Step 6: L-Arginine <=> CO2 + Ammonia. Reaction R13308.

[Phenylalanine biosynthesis, chorismate => phenylpyruvate => phenylalanine (module M00024, partly present)]
Step 1: Chorismate <=> Prephenate (R01715, EC 5.4.99.5). Catalysed by chorismate mutase: MNVM_09480, MNVM_14010.
Step 2: Prephenate <=> Phenylpyruvate. Prephenate <=> Phenylpyruvate + H2O + CO2 (R01373, EC 4.2.1.51). Catalysed by prephenate dehydratase: pheA (MNVM_20360).
Step 3: Phenylpyruvate <=> L-Phenylalanine. L-Phenylalanine + 2-Oxoglutarate <=> Phenylpyruvate + L-Glutamate (R00694, EC 2.6.1.9). Catalysed by histidinol-phosphate aminotransferase: pat, hisC.

[C10-C20 isoprenoid biosynthesis, bacteria (module M00364, partly present)]
Step 1: Dimethylallyl diphosphate + Isopentenyl diphosphate <=> Geranyl diphosphate. Dimethylallyl diphosphate + Isopentenyl diphosphate <=> Diphosphate + Geranyl diphosphate (R01658, EC 2.5.1.1). Catalysed by geranylgeranyl diphosphate synthase, type I: MNVM_01420.
Step 2: Geranyl diphosphate + Isopentenyl diphosphate <=> trans,trans-Farnesyl diphosphate. Geranyl diphosphate + Isopentenyl diphosphate <=> Diphosphate + trans,trans-Farnesyl diphosphate (R02003, EC 2.5.1.10). Catalysed by geranylgeranyl diphosphate synthase, type I: MNVM_01420.
Step 3: trans,trans-Farnesyl diphosphate + Isopentenyl diphosphate <=> Geranylgeranyl diphosphate. trans,trans-Farnesyl diphosphate + Isopentenyl diphosphate <=> Diphosphate + Geranylgeranyl diphosphate (R02061, EC 2.5.1.29). Catalysed by geranylgeranyl diphosphate synthase, type I: MNVM_01420.

[Further reactions]
  Obtusifoliol <=> 4alpha-Methyl-5alpha-ergosta-8,14,24(28)-trien-3beta-ol. Obtusifoliol + 3 [Reduced NADPH---hemoprotein reductase] + 3 Oxygen <=> 4alpha-Methyl-5alpha-ergosta-8,14,24(28)-trien-3beta-ol + Formate + 3 [Oxidized NADPH---hemoprotein reductase] + 4 H2O (R05731, EC 1.14.14.154). Catalysed by sterol 14alpha-demethylase: MNVM_24760.
  Lanosterol <=> 4,4-Dimethyl-5alpha-cholesta-8,14,24-trien-3beta-ol. Lanosterol + 3 [Reduced NADPH---hemoprotein reductase] + 3 Oxygen <=> 4,4-Dimethyl-5alpha-cholesta-8,14,24-trien-3beta-ol + Formate + 3 [Oxidized NADPH---hemoprotein reductase] + 4 H2O (R05640, EC 1.14.14.154). Catalysed by sterol 14alpha-demethylase: MNVM_24760.
  OPC8-CoA <=> trans-2-Enoyl-OPC8-CoA. OPC8-CoA + FAD <=> trans-2-Enoyl-OPC8-CoA + FADH2 (R07888, EC 1.3.3.6). Catalysed by acyl-CoA oxidase: MNVM_03110.
  3-Oxo-OPC8-CoA <=> OPC6-CoA. OPC6-CoA + Acetyl-CoA <=> CoA + 3-Oxo-OPC8-CoA (R07891, EC 2.3.1.16). Catalysed by acetyl-CoA acyltransferase: fadA6 (MNVM_23600), MNVM_23830, MNVM_07170, MNVM_10780, MNVM_26790, MNVM_35010.
  OPC6-CoA <=> trans-2-Enoyl-OPC6-CoA. OPC6-CoA + FAD <=> trans-2-Enoyl-OPC6-CoA + FADH2 (R07892, EC 1.3.3.6). Catalysed by acyl-CoA oxidase: MNVM_03110.
  3-Oxo-OPC6-CoA <=> OPC4-CoA. OPC4-CoA + Acetyl-CoA <=> CoA + 3-Oxo-OPC6-CoA (R07895, EC 2.3.1.16). Catalysed by acetyl-CoA acyltransferase: fadA6, MNVM_23830, MNVM_07170, MNVM_10780, MNVM_26790, MNVM_35010.
  OPC4-CoA <=> trans-2-Enoyl-OPC4-CoA. OPC4-CoA + FAD <=> trans-2-Enoyl-OPC4-CoA + FADH2 (R07896, EC 1.3.3.6). Catalysed by acyl-CoA oxidase: MNVM_03110.
  3-Oxo-OPC4-CoA <=> (+)-7-Isojasmonic acid CoA. (+)-7-Isojasmonic acid CoA + Acetyl-CoA <=> CoA + 3-Oxo-OPC4-CoA (R07899, EC 2.3.1.16). Catalysed by acetyl-CoA acyltransferase: fadA6, MNVM_23830, MNVM_07170, MNVM_10780, MNVM_26790, MNVM_35010.
  Acetyl-CoA <=> Acetoacetyl-CoA. 2 Acetyl-CoA <=> CoA + Acetoacetyl-CoA (R00238, EC 2.3.1.16, 2.3.1.9). Catalysed by acetyl-CoA C-acetyltransferase: MNVM_05310, MNVM_08170, MNVM_09420, MNVM_10590, fadA2 (MNVM_15960), fadA6, MNVM_23830, MNVM_24140, MNVM_26040, MNVM_26680, MNVM_27040, MNVM_40950; acetyl-CoA acyltransferase: fadA6, MNVM_23830, MNVM_07170, MNVM_10780, MNVM_26790, MNVM_35010.
  2-Phosphoglycolate <=> Glycolate. 2-Phosphoglycolate + H2O <=> Glycolate + Orthophosphate (R01334, EC 3.1.3.18). Catalysed by phosphoglycolate phosphatase: MNVM_02250.
  Glycolate + Oxygen <=> Glyoxylate + Hydrogen peroxide (R00475, EC 1.1.3.15). Catalysed by glycolate dehydrogenase FAD-linked subunit: glcD (MNVM_02600), MNVM_06090.
  Hydrogen peroxide <=> Oxygen. 2 Hydrogen peroxide <=> Oxygen + 2 H2O (R00009, EC 1.11.1.6). Catalysed by catalase: katA (MNVM_22120), MNVM_30190.
  Glycine <=> L-Serine. 5,10-Methylenetetrahydrofolate + Glycine + H2O <=> Tetrahydrofolate + L-Serine (R00945, EC 2.1.2.1). Catalysed by glycine hydroxymethyltransferase: glyA1 (MNVM_07970).
  Glycine <=> Ammonia. Glycine + Tetrahydrofolate + NAD+ <=> 5,10-Methylenetetrahydrofolate + Ammonia + CO2 + NADH + H+ (R01221, EC 1.4.1.27). Catalysed by glycine cleavage system P protein (glycine dehydrogenase): gcvP (MNVM_41260); dihydrolipoyl dehydrogenase: lpdA (MNVM_13700); glycine cleavage system T protein (aminomethyltransferase): gcvT (MNVM_01800); glycine cleavage system H protein: gcvH (MNVM_41320).
  2-Methoxy-6-all-trans-polyprenyl-1,4-benzoquinol <=> 5-Methoxy-2-methyl-3-(all-trans-polyprenyl)benzene-1,4-diol. S-Adenosyl-L-methionine + 2-Methoxy-6-all-trans-polyprenyl-1,4-benzoquinol <=> S-Adenosyl-L-homocysteine + 5-Methoxy-2-methyl-3-(all-trans-polyprenyl)benzene-1,4-diol (R09737, EC 2.1.1.201). Catalysed by demethylmenaquinone methyltransferase / 2-methoxy-6-polyprenyl-1,4-benzoquinol methylase: menG.
  D-Fructose 6-phosphate <=> D-Mannose 6-phosphate. D-Mannose 6-phosphate <=> D-Fructose 6-phosphate (R00772, EC 5.3.1.8). Catalysed by mannose-6-phosphate isomerase: manA (MNVM_30650).
  D-Mannose 6-phosphate <=> D-Mannose 1-phosphate (R01818, EC 5.4.2.8). Catalysed by phosphomannomutase: pmmB (MNVM_29370), manB (MNVM_30630).
  D-Mannose 1-phosphate <=> GDP-mannose. GTP + D-Mannose 1-phosphate <=> Diphosphate + GDP-mannose (R00885, EC 2.7.7.13). Catalysed by mannose-1-phosphate guanylyltransferase: rmlA2 (MNVM_30540).
  Anthraniloyl-CoA <=> 2-Methylquinolin-4-ol. Anthraniloyl-CoA + 2 Malonyl-CoA <=> 2-Methylquinolin-4-ol + 3 CO2 + 3 CoA (R12049, EC 2.3.1.-). Catalysed by acyl carrier protein: acpM (MNVM_02360).
  Indoleglycerol phosphate <=> Indole. Indoleglycerol phosphate <=> Indole + D-Glyceraldehyde 3-phosphate (R02340, EC 4.2.1.20). Catalysed by tryptophan synthase alpha chain: trpA; tryptophan synthase beta chain: trpB.
  L-Methionine <=> S-Adenosyl-L-methionine. Orthophosphate + Diphosphate + S-Adenosyl-L-methionine <=> ATP + L-Methionine + H2O (R00177, EC 2.5.1.6). Catalysed by S-adenosylmethionine synthetase: metK (MNVM_37480).
  L-4-Hydroxyphenylglycine + L-Arginine + L-Serine <=> Nocardicin G. 5 ATP + 3 L-4-Hydroxyphenylglycine + L-Arginine + L-Serine + H2O <=> 5 AMP + 5 Diphosphate + Nocardicin G + L-4-Hydroxyphenylglycyl-L-arginine (R10880). Catalysed by MbtH protein: mbtH (MNVM_03460).
  Malonyl-CoA <=> 6-Methylsalicylate. Acetyl-CoA + 3 Malonyl-CoA + NADPH + H+ <=> 6-Methylsalicylate + 4 CoA + 3 CO2 + NADP+ + H2O (R07253, EC 2.3.1.165). Catalysed by 6-methylsalicylic acid synthase: ppsA_1 (MNVM_03640).
  Fe-coproporphyrin III <=> Heme. Fe-coproporphyrin III + 2 Hydrogen peroxide <=> Heme + 2 CO2 + 4 H2O (R11522, EC 1.3.98.5). Catalysed by hydrogen peroxide-dependent heme synthase: MNVM_36260.
  L-Arogenate <=> L-Phenylalanine. L-Arogenate <=> L-Phenylalanine + H2O + CO2 (R00691, EC 4.2.1.51). Catalysed by prephenate dehydratase: pheA.
  Lanosterol <=> 4,4-Dimethyl-5alpha-cholesta-8,14,24-trien-3beta-ol. Lanosterol + 6 Reduced ferredoxin + 6 H+ + 3 Oxygen <=> 4,4-Dimethyl-5alpha-cholesta-8,14,24-trien-3beta-ol + Formate + 6 Oxidized ferredoxin + 4 H2O (R12323, EC 1.14.15.36). Catalysed by sterol 14alpha-demethylase: MNVM_24760.
  Acyl-carrier protein + Malonyl-CoA <=> Malonyl-[acyl-carrier protein]. Malonyl-CoA + Acyl-carrier protein <=> CoA + Malonyl-[acyl-carrier protein] (R01626, EC 2.3.1.39). Catalysed by [acyl-carrier-protein] S-malonyltransferase: fabD (MNVM_02350).
  Links Long-chain acyl-[acyl-carrier protein] + Malonyl-[acyl-carrier protein] and Acyl-carrier protein + Long-chain 3-oxoacyl-[acyl-carrier protein]. Long-chain acyl-[acyl-carrier protein] + Malonyl-[acyl-carrier protein] <=> Long-chain 3-oxoacyl-[acyl-carrier protein] + CO2 + Acyl-carrier protein (R13258, EC 2.3.1.293). Catalysed by meromycolic acid 3-oxoacyl-[acyl-carrier protein] synthase I: kasA (MNVM_02370), MNVM_40280.
  Links Very-long-chain acyl-[acyl-carrier protein] + Malonyl-[acyl-carrier protein] and Acyl-carrier protein + Very-long-chain 3-oxoacyl-[acyl-carrier protein]. Very-long-chain acyl-[acyl-carrier protein] + Malonyl-[acyl-carrier protein] <=> Very-long-chain 3-oxoacyl-[acyl-carrier protein] + CO2 + Acyl-carrier protein (R13262, EC 2.3.1.293). Catalysed by meromycolic acid 3-oxoacyl-[acyl-carrier protein] synthase I: kasA, MNVM_40280.
  Ultra-long-chain mono-unsaturated acyl-[acyl-carrier protein] + Malonyl-[acyl-carrier protein] <=> Ultra-long-chain mono-unsaturated 3-oxo-fatty acyl-[acyl-carrier protein]. Ultra-long-chain mono-unsaturated acyl-[acyl-carrier protein] + Malonyl-[acyl-carrier protein] <=> Ultra-long-chain mono-unsaturated 3-oxo-fatty acyl-[acyl-carrier protein] + CO2 + Acyl-carrier protein (R13266, EC 2.3.1.293). Catalysed by meromycolic acid 3-oxoacyl-[acyl-carrier protein] synthase I: kasA, MNVM_40280.
  Ultra-long-chain mono-unsaturated 3-oxo-fatty acyl-[acyl-carrier protein] <=> Ultra-long-chain mono-unsaturated (3R)-3-hydroxyacyl-[acyl-carrier protein]. Ultra-long-chain mono-unsaturated (3R)-3-hydroxyacyl-[acyl-carrier protein] + NADP+ <=> Ultra-long-chain mono-unsaturated 3-oxo-fatty acyl-[acyl-carrier protein] + NADPH + H+ (R13267, EC 1.1.1.-). Catalysed by meromycolic acid 3-oxoacyl-[acyl-carrier protein] reductase: fabG_5 (MNVM_38200).
  Ultra-long-chain mono-unsaturated (3R)-3-hydroxyacyl-[acyl-carrier protein] <=> Ultra-long-chain mono-unsaturated trans-2-enoyl-[acyl-carrier protein]. Ultra-long-chain mono-unsaturated (3R)-3-hydroxyacyl-[acyl-carrier protein] <=> Ultra-long-chain mono-unsaturated trans-2-enoyl-[acyl-carrier protein] + H2O (R13268, EC 4.2.1.-). Catalysed by meromycolic acid (3R)-3-hydroxyacyl-[acyl-carrier protein] dehydratase HadB: hadB (MNVM_11720); meromycolic acid (3R)-3-hydroxyacyl-[acyl-carrier protein] dehydratase HadAB: MNVM_19590.
  Ultra-long-chain mono-unsaturated trans-2-enoyl-[acyl-carrier protein] <=> Ultra-long-chain mono-unsaturated acyl-[acyl-carrier protein]. Ultra-long-chain mono-unsaturated acyl-[acyl-carrier protein] + NAD+ <=> Ultra-long-chain mono-unsaturated trans-2-enoyl-[acyl-carrier protein] + NADH + H+ (R13269, EC 1.3.1.118). Catalysed by meromycolic acid enoyl-[acyl-carrier protein] reductase: inhA (MNVM_38210).
  Ultra-long-chain di-unsaturated acyl-[acyl-carrier protein] + Malonyl-[acyl-carrier protein] <=> Ultra-long-chain di-unsaturated 3-oxo-fatty acyl-[acyl-carrier protein]. Ultra-long-chain di-unsaturated acyl-[acyl-carrier protein] + Malonyl-[acyl-carrier protein] <=> Ultra-long-chain di-unsaturated 3-oxo-fatty acyl-[acyl-carrier protein] + CO2 + Acyl-carrier protein (R13270, EC 2.3.1.294). Catalysed by meromycolic acid 3-oxoacyl-[acyl-carrier protein] synthase II: kasB (MNVM_02380).
  Ultra-long-chain di-unsaturated 3-oxo-fatty acyl-[acyl-carrier protein] <=> Ultra-long-chain di-unsaturated (3R)-3-hydroxyacyl-[acyl-carrier protein]. Ultra-long-chain di-unsaturated (3R)-3-hydroxyacyl-[acyl-carrier protein] + NADP+ <=> Ultra-long-chain di-unsaturated 3-oxo-fatty acyl-[acyl-carrier protein] + NADPH + H+ (R13271, EC 1.1.1.-). Catalysed by meromycolic acid 3-oxoacyl-[acyl-carrier protein] reductase: fabG_5.
  Ultra-long-chain di-unsaturated (3R)-3-hydroxyacyl-[acyl-carrier protein] <=> Ultra-long-chain di-unsaturated trans-2-enoyl-[acyl-carrier protein]. Ultra-long-chain di-unsaturated (3R)-3-hydroxyacyl-[acyl-carrier protein] <=> Ultra-long-chain di-unsaturated trans-2-enoyl-[acyl-carrier protein] + H2O (R13272, EC 4.2.1.-). Catalysed by meromycolic acid (3R)-3-hydroxyacyl-[acyl-carrier protein] dehydratase HadB: hadB.
  Ultra-long-chain di-unsaturated trans-2-enoyl-[acyl-carrier protein] <=> Ultra-long-chain di-unsaturated acyl-[acyl-carrier protein]. Ultra-long-chain di-unsaturated acyl-[acyl-carrier protein] + NAD+ <=> Ultra-long-chain di-unsaturated trans-2-enoyl-[acyl-carrier protein] + NADH + H+ (R13273, EC 1.3.1.118). Catalysed by meromycolic acid enoyl-[acyl-carrier protein] reductase: inhA.
  Acetyl-CoA <=> Malonyl-CoA. ATP + Acetyl-CoA + HCO3- <=> ADP + Orthophosphate + Malonyl-CoA (R00742, EC 6.4.1.2). Catalysed by acetyl-CoA/propionyl-CoA/long-chain acyl-CoA carboxylase, biotin carboxylase, biotin carboxyl carrier protein: MNVM_30250; acetyl-CoA/propionyl-CoA carboxylase carboxyl transferase subunit: accD6 (MNVM_02390).
  Acetaldehyde <=> Acetate. Acetaldehyde + NAD+ + H2O <=> Acetate + NADH + H+ (R00710, EC 1.2.1.3). Catalysed by aldehyde dehydrogenase (NAD+): MNVM_07210, MNVM_16280, MNVM_17300, MNVM_19240, aldA (MNVM_24800), MNVM_25610, MNVM_26010, MNVM_26290, MNVM_27090.
  Acetate <=> Acetyl-CoA. ATP + Acetate + CoA <=> AMP + Diphosphate + Acetyl-CoA (R00235, EC 6.2.1.1). Catalysed by acetyl-CoA synthetase: acsA (MNVM_22530).
  Propanoyl-CoA + Acetyl-CoA <=> 2-Methylacetoacetyl-CoA. Propanoyl-CoA + Acetyl-CoA <=> CoA + 2-Methylacetoacetyl-CoA (R00927, EC 2.3.1.16). Catalysed by acetyl-CoA acyltransferase: fadA6, MNVM_23830, MNVM_07170, MNVM_10780, MNVM_26790, MNVM_35010.
  Malonyl-CoA <=> Dodecanoyl-[acyl-carrier protein]. Malonyl-CoA + Acetyl-CoA <=> Dodecanoyl-[acyl-carrier protein] (R11671). Catalysed by 3-oxoacyl-[acyl-carrier protein] reductase: MNVM_10100, fabG4 (MNVM_15970), MNVM_19460, MNVM_23580, MNVM_24850, fabG_4 (MNVM_26670), MNVM_26820; [acyl-carrier-protein] S-malonyltransferase: fabD.
  Pyruvate <=> Phosphoenolpyruvate. ATP + Pyruvate <=> ADP + Phosphoenolpyruvate (R00200, EC 2.7.1.40). Catalysed by pyruvate kinase: pykA (MNVM_39230).
  Pyruvate <=> Acetyl-CoA. Pyruvate + CoA + NAD+ <=> Acetyl-CoA + CO2 + NADH + H+ (R00209, EC 1.2.1.104). Catalysed by pyruvate dehydrogenase E1 component: aceE (MNVM_02330); dihydrolipoyl dehydrogenase: lpdA; pyruvate dehydrogenase E2 component (dihydrolipoyllysine-residue acetyltransferase): MNVM_01840.
  Pyruvate <=> Acetyl-CoA. 2 Reduced ferredoxin + Acetyl-CoA + CO2 + 2 H+ <=> 2 Oxidized ferredoxin + Pyruvate + CoA (R01196, EC 1.2.7.11). Catalysed by 2-oxoglutarate/2-oxoacid ferredoxin oxidoreductase subunit alpha: MNVM_04380; 2-oxoglutarate/2-oxoacid ferredoxin oxidoreductase subunit beta: MNVM_04370.
  Oxaloacetate <=> Phosphoenolpyruvate. GTP + Oxaloacetate <=> GDP + Phosphoenolpyruvate + CO2 (R00431, EC 4.1.1.32). Catalysed by phosphoenolpyruvate carboxykinase (GTP): pckG (MNVM_16480).
  Oxaloacetate <=> Phosphoenolpyruvate. ITP + Oxaloacetate <=> IDP + Phosphoenolpyruvate + CO2 (R00726, EC 4.1.1.32). Catalysed by phosphoenolpyruvate carboxykinase (GTP): pckG.
  L-Tyrosine <=> 3-(4-Hydroxyphenyl)pyruvate. L-Tyrosine + 2-Oxoglutarate <=> 3-(4-Hydroxyphenyl)pyruvate + L-Glutamate (R00734, EC 2.6.1.9). Catalysed by histidinol-phosphate aminotransferase: pat, hisC.
  Isopentenyl diphosphate + Geranyl diphosphate <=> 2-cis,6-trans-Farnesyl diphosphate. Geranyl diphosphate + Isopentenyl diphosphate <=> 2-cis,6-trans-Farnesyl diphosphate + Diphosphate (R08528, EC 2.5.1.68). Catalysed by short-chain Z-isoprenyl diphosphate synthase: MNVM_08040.
  2-cis,6-trans-Farnesyl diphosphate <=> trans,octacis-Decaprenyl diphosphate. 2-cis,6-trans-Farnesyl diphosphate + 7 Isopentenyl diphosphate <=> trans,octacis-Decaprenyl diphosphate + 7 Diphosphate (R09244, EC 2.5.1.86). Catalysed by trans,polycis-decaprenyl diphosphate synthase: uppS (MNVM_03230).
  Dimethylallyl diphosphate <=> tRNA containing 6-isopentenyladenosine. Dimethylallyl diphosphate + tRNA adenine <=> Diphosphate + tRNA containing 6-isopentenyladenosine (R01122, EC 2.5.1.75). Catalysed by tRNA dimethylallyltransferase: miaA (MNVM_35780).
  Dimethylallyl diphosphate <=> 1-Hydroxy-2-methyl-2-butenyl 4-diphosphate. Dimethylallyl diphosphate + 2 Oxidized ferredoxin + H2O <=> 1-Hydroxy-2-methyl-2-butenyl 4-diphosphate + 2 Reduced ferredoxin + 2 H+ (R08210, EC 1.17.7.4). Catalysed by 4-hydroxy-3-methylbut-2-en-1-yl diphosphate reductase: ispH.
  Menaquinone <=> Menaquinol. Menaquinone + H+ + NADH <=> Menaquinol + NAD+ (R02964, EC 1.6.5.2). Catalysed by NAD(P)H dehydrogenase (quinone): wrbA (MNVM_16080).
  Phylloquinol <=> Phylloquinone. Phylloquinone + NADH + H+ <=> Phylloquinol + NAD+ (R03816, EC 1.6.5.2). Catalysed by NAD(P)H dehydrogenase (quinone): wrbA.
  Diacetyl <=> (S)-Acetoin. Diacetyl + NADH + H+ <=> (S)-Acetoin + NAD+ (R09078, EC 1.1.1.304). Catalysed by meso-butanediol dehydrogenase / (S,S)-butanediol dehydrogenase / diacetyl reductase: MNVM_09710.
  L-Valine <=> 3-Methyl-2-oxobutanoic acid. L-Valine + Pyruvate <=> 3-Methyl-2-oxobutanoic acid + L-Alanine (R01215, EC 2.6.1.66). Catalysed by alanine-synthesizing transaminase: aspC (MNVM_14920).
  2-Oxoglutarate <=> Succinyl-CoA. 2 Reduced ferredoxin + Succinyl-CoA + CO2 + 2 H+ <=> 2 Oxidized ferredoxin + 2-Oxoglutarate + CoA (R01197, EC 1.2.7.11, 1.2.7.3). Catalysed by 2-oxoglutarate/2-oxoacid ferredoxin oxidoreductase subunit alpha: MNVM_04380; 2-oxoglutarate/2-oxoacid ferredoxin oxidoreductase subunit beta: MNVM_04370.
  2-Oxoglutarate <=> Succinyl-CoA. 2-Oxoglutarate + CoA + NAD+ <=> Succinyl-CoA + CO2 + NADH + H+ (R08549, EC 1.2.1.105). Catalysed by dihydrolipoyl dehydrogenase: lpdA; multifunctional 2-oxoglutarate metabolism enzyme: kgd (MNVM_06170).
  L-Glutamate <=> 2-Oxoglutarate. 2 L-Glutamate + NADP+ <=> L-Glutamine + 2-Oxoglutarate + NADPH + H+ (R00114, EC 1.4.1.13). Catalysed by glutamate synthase (NADPH) large chain: gltB (MNVM_20070); glutamate synthase (NADPH) small chain: gltD (MNVM_20080).
  L-Glutamate <=> L-Glutamyl 5-phosphate. ATP + L-Glutamate <=> ADP + L-Glutamyl 5-phosphate (R00239, EC 2.7.2.11). Catalysed by glutamate 5-kinase: proB (MNVM_04240).
  L-Glutamate <=> N-Acetyl-L-glutamate. Acetyl-CoA + L-Glutamate <=> CoA + N-Acetyl-L-glutamate (R00259, EC 2.3.1.1). Catalysed by amino-acid N-acetyltransferase: MNVM_35510; glutamate N-acetyltransferase / amino-acid N-acetyltransferase: argJ (MNVM_00380); N-acetylglutamate synthase: MNVM_14190.
  N-Acetyl-L-glutamate <=> N-Acetyl-L-glutamate 5-phosphate. ATP + N-Acetyl-L-glutamate <=> ADP + N-Acetyl-L-glutamate 5-phosphate (R02649, EC 2.7.2.8). Catalysed by acetylglutamate kinase: argB (MNVM_00370).
  L-Glutamate + L-Aspartate 4-semialdehyde <=> 2-Oxoglutarate + L-2,4-Diaminobutanoate (R06977, EC 2.6.1.76). Catalysed by diaminobutyrate-2-oxoglutarate transaminase: ectB (MNVM_33510).
  Uroporphyrinogen I <=> Coproporphyrinogen I. Uroporphyrinogen I <=> Coproporphyrinogen I + 4 CO2 (R04972, EC 4.1.1.37). Catalysed by uroporphyrinogen decarboxylase: hemE.
  Coproporphyrinogen III <=> Coproporphyrin III. Coproporphyrinogen III + 3 Oxygen <=> Coproporphyrin III + 3 Hydrogen peroxide (R04178, EC 1.3.3.15). Catalysed by protoporphyrinogen/coproporphyrinogen III oxidase: hemY.
  Protoporphyrin <=> Magnesium protoporphyrin. ATP + Protoporphyrin + Magnesium cation + H2O <=> ADP + Orthophosphate + Magnesium protoporphyrin + 2 H+ (R03877, EC 6.6.1.1). Catalysed by magnesium chelatase subunit D: chlD (MNVM_29030); magnesium chelatase subunit I: MNVM_09320.
  Heme <=> Heme O. Heme + H2O + trans,trans-Farnesyl diphosphate <=> Heme O + Diphosphate (R07411, EC 2.5.1.141). Catalysed by heme o synthase: ctaB (MNVM_37870).
  Heme O <=> Heme A. Heme O + H2O + 2 Acceptor <=> Heme A + 2 Reduced acceptor (R07412, EC 1.17.99.9). Catalysed by heme a synthase: MNVM_37920.
  3-Phospho-D-glycerate <=> 3-Phospho-D-glyceroyl phosphate. ATP + 3-Phospho-D-glycerate <=> ADP + 3-Phospho-D-glyceroyl phosphate (R01512, EC 2.7.2.3). Catalysed by phosphoglycerate kinase: pgk (MNVM_37740).
  3-Phospho-D-glycerate <=> 3-Phosphonooxypyruvate. 3-Phospho-D-glycerate + NAD+ <=> 3-Phosphonooxypyruvate + NADH + H+ (R01513, EC 1.1.1.95). Catalysed by D-3-phosphoglycerate dehydrogenase / 2-oxoglutarate reductase: serA (MNVM_33310).
  L-Serine <=> Pyruvate. L-Serine <=> Pyruvate + Ammonia (R00220, EC 4.3.1.19). Catalysed by threonine dehydratase: ilvA (MNVM_38830).
  L-Serine <=> O-Phospho-L-serine. O-Phospho-L-serine + H2O <=> L-Serine + Orthophosphate (R00582, EC 3.1.3.3). Catalysed by phosphoserine phosphatase: serB (MNVM_32770).
  O-Phospho-L-serine <=> 3-Phosphonooxypyruvate. O-Phospho-L-serine + 2-Oxoglutarate <=> 3-Phosphonooxypyruvate + L-Glutamate (R04173, EC 2.6.1.52). Catalysed by phosphoserine aminotransferase: serC (MNVM_10330).
  L-Serine <=> L-Cysteine. L-Serine + Hydrogen sulfide <=> L-Cysteine + H2O (R00891, EC 4.2.1.22). Catalysed by cystathionine beta-synthase: MNVM_08140.
  L-Serine <=> L-Cystathionine. L-Serine + L-Homocysteine <=> L-Cystathionine + H2O (R01290, EC 4.2.1.22). Catalysed by cystathionine beta-synthase: MNVM_08140.
  L-Cystathionine <=> L-Homocysteine. L-Cystathionine + H2O <=> L-Homocysteine + Ammonia + Pyruvate (R01286, EC 4.4.1.13). Catalysed by cysteine-S-conjugate beta-lyase: MNVM_06000.
  L-Homocysteine <=> L-Methionine. 5-Methyltetrahydrofolate + L-Homocysteine <=> Tetrahydrofolate + L-Methionine (R00946, EC 2.1.1.13). Catalysed by 5-methyltetrahydrofolate--homocysteine methyltransferase: metH (MNVM_00940).
  2-(2'-Methylthio)ethylmalic acid <=> 3-(2'-Methylthio)ethylmalic acid (R08620, EC 4.2.1.170). Catalysed by 3-isopropylmalate/(R)-2-methylmalate dehydratase large subunit: leuC.
  2-Oxo-5-methylthiopentanoic acid <=> Homomethionine. 2-Oxo-5-methylthiopentanoic acid + L-Amino acid <=> Homomethionine + 2-Oxo acid (R08622, EC 2.6.1.-). Catalysed by branched-chain amino acid aminotransferase: ilvE.
  L-Homocysteine <=> L-Methionine. 5-Methyltetrahydropteroyltri-L-glutamate + L-Homocysteine <=> Tetrahydropteroyltri-L-glutamate + L-Methionine (R04405, EC 2.1.1.14). Catalysed by 5-methyltetrahydropteroyltriglutamate--homocysteine methyltransferase: metE (MNVM_07480).
  L-Homocysteine <=> L-Methionine. S-Methyl-L-methionine + L-Homocysteine <=> 2 L-Methionine (R11063, EC 2.1.1.10). Catalysed by homocysteine S-methyltransferase: mmuM (MNVM_04410).
  D-Glycerate <=> 2-Phospho-D-glycerate. D-Glycerate + ATP <=> 2-Phospho-D-glycerate + ADP (R08572, EC 2.7.1.165). Catalysed by glycerate 2-kinase: MNVM_01740.
  2-Phospho-D-glycerate <=> Phosphoenolpyruvate. 2-Phospho-D-glycerate <=> Phosphoenolpyruvate + H2O (R00658, EC 4.2.1.11). Catalysed by enolase 1/2/3: eno (MNVM_08520).
  2-Phospho-D-glycerate <=> 3-Phospho-D-glycerate (R01518, EC 5.4.2.11). Catalysed by 2,3-bisphosphoglycerate-dependent phosphoglycerate mutase: gpmA (MNVM_13440).
  Ammonia <=> L-Glutamine. L-Glutamine + H2O <=> L-Glutamate + Ammonia (R00256, EC 3.5.1.2, 6.3.5.5). Catalysed by glutaminase: MNVM_05360; carbamoyl-phosphate synthase large subunit: carB; carbamoyl-phosphate synthase small subunit: carA; phosphoribosylformylglycinamidine synthase subunit PurQ / glutaminase: purQ (MNVM_25070).
  L-Proline <=> (S)-1-Pyrroline-5-carboxylate. L-Proline + NAD+ <=> (S)-1-Pyrroline-5-carboxylate + NADH + H+ (R01248, EC 1.5.1.2). Catalysed by pyrroline-5-carboxylate reductase: proC (MNVM_13270).
  L-Proline <=> (S)-1-Pyrroline-5-carboxylate. L-Proline + NADP+ <=> (S)-1-Pyrroline-5-carboxylate + NADPH + H+ (R01251, EC 1.5.1.2). Catalysed by pyrroline-5-carboxylate reductase: proC.
  ATP + Glycerol <=> ADP + sn-Glycerol 3-phosphate (R00847, EC 2.7.1.30). Catalysed by glycerol kinase: glpK (MNVM_22220).
  Links sn-Glycerol 3-phosphate and Glycerol. sn-Glycerol 3-phosphate + H2O <=> Glycerol + Orthophosphate (R00841, EC 3.1.3.21). Catalysed by glycerol-1-phosphatase: MNVM_00190, MNVM_42050.
  Links 1-Acylglycerol and Glycerol. 1-Acylglycerol + H2O <=> Glycerol + Fatty acid (R01351, EC 3.1.1.23). Catalysed by acylglycerol lipase: MNVM_16710.
  Links D-Glyceraldehyde and D-Glycerate. D-Glyceraldehyde + NAD+ + H2O <=> D-Glycerate + NADH + H+ (R01752, EC 1.2.1.3). Catalysed by aldehyde dehydrogenase (NAD+): MNVM_07210, MNVM_16280, MNVM_17300, MNVM_19240, aldA, MNVM_25610, MNVM_26010, MNVM_26290, MNVM_27090.
  CDP-diacylglycerol <=> Phosphatidylserine. CDP-diacylglycerol + L-Serine <=> CMP + Phosphatidylserine (R01800, EC 2.7.8.8). Catalysed by CDP-diacylglycerol---serine O-phosphatidyltransferase: pssA (MNVM_14000).
  Phosphatidylserine <=> Phosphatidylethanolamine. Phosphatidylserine <=> Phosphatidylethanolamine + CO2 (R02055, EC 4.1.1.65). Catalysed by phosphatidylserine decarboxylase: psd (MNVM_13990).
  Phosphatidate <=> CDP-diacylglycerol. CTP + Phosphatidate <=> Diphosphate + CDP-diacylglycerol (R01799, EC 2.7.7.41). Catalysed by phosphatidate cytidylyltransferase: cdsA (MNVM_34490).
  Phosphatidate <=> 1-Acyl-sn-glycerol 3-phosphate. Phosphatidate + CoA <=> 1-Acyl-sn-glycerol 3-phosphate + Acyl-CoA (R02241, EC 2.3.1.51). Catalysed by 1-acyl-sn-glycerol-3-phosphate acyltransferase: MNVM_01500.
  1,2-Diacyl-sn-glycerol <=> Phosphatidate. ATP + 1,2-Diacyl-sn-glycerol <=> ADP + Phosphatidate (R02240, EC 2.7.1.107). Catalysed by diacylglycerol kinase (ATP): MNVM_02470.
  Links Triacylglycerol and 1,2-Diacyl-sn-glycerol. Triacylglycerol + CoA <=> 1,2-Diacyl-sn-glycerol + Acyl-CoA (R02251, EC 2.3.1.20). Catalysed by wax synthase / diacylglycerol O-acyltransferase: MNVM_04660, MNVM_12790, MNVM_16350, MNVM_21710, MNVM_24330, MNVM_30860, MNVM_30980, MNVM_35490; diacylglycerol O-acyltransferase / trehalose O-mycolyltransferase / mycolyltransferase Ag85: fbpC (MNVM_20020), fbpA (MNVM_20620), fbpB_1 (MNVM_29820), fbpB_2 (MNVM_40800).
  ADP <=> ATP. ATP + NDP <=> ADP + Nucleoside triphosphate (R00331, EC 2.7.4.6). Catalysed by nucleoside-diphosphate kinase: ndk (MNVM_04290).
  L-Glutamate 5-semialdehyde <=> L-Glutamyl 5-phosphate. L-Glutamate 5-semialdehyde + Orthophosphate + NADP+ <=> L-Glutamyl 5-phosphate + NADPH + H+ (R03313, EC 1.2.1.41). Catalysed by glutamate-5-semialdehyde dehydrogenase: proA (MNVM_04110).
